bin25.fa_assembly.RAST.mdl (vicru93/Community-scale-metabolic-modelling-in-AD): Porphyrin and chlorophyll metabolism
Organism: an organism or community that the file does not name
15 reactions and 2 genes.
The model file names no subsystems; reactions are grouped by the subsystem or pathway that their identifiers have in BiGG, VMH, KEGG or MetaCyc, so a group may be only a fragment of its pathway.

1. 5-aminolevulinate hydro-lyase (adding 5-aminolevulinate and cyclizing; porphobilinogen-forming) (rxn00029_c0), EC 4.2.1.24
   2 5-Aminolevulinate => 2 H2O + H+ + Porphobilinogen  (cytosol)

2. porphobilinogen:(4-[2-carboxyethyl]-3-[carboxymethyl]pyrrol-2-yl)methyltransferase (hydrolysing) (rxn00060_c0), EC 4.3.1.8, 2.5.1.61
   4 Porphobilinogen + H2O => 4 NH3 + Hydroxymethylbilane  (cytosol)

3. Hydroxymethylbilane hydro-lyase(cyclizing) (rxn02264_c0), EC 4.2.1.75
   Hydroxymethylbilane <=> H2O + UroporphyrinogenIII  (cytosol)
   Genes: bin25.fa_assembly.RAST.CDS.1546_mRNA and bin25.fa_assembly.RAST.CDS.1546

4. S-Adenosyl-L-methionine:uroporphyrin-III C-methyltransferase (rxn02287_c0), EC 2.1.1.107
   2 S-Adenosyl-L-methionine + UroporphyrinogenIII => 2 S-Adenosyl-homocysteine + H+ + Precorrin 2  (cytosol)

5. S-Adenosyl-L-methionine:uroporphyrin-III C-methyltransferase (rxn02774_c0), EC 1.3.1.76
   Precorrin 2 + NAD => Sirohydrochlorin + NADH + 2 H+  (cytosol)

6. S-Adenosyl-L-methionine:uroporphyrin-III C-methyltransferase (rxn02056_c0), EC 4.99.1.4
   Sirohydrochlorin + Fe2+ => 2 H+ + Siroheme  (cytosol)

7. Uroporphyrinogen-III carboxy-lyase (rxn02288_c0), EC 4.1.1.37
   4 H+ + UroporphyrinogenIII => 4 CO2 + CoproporphyrinogenIII  (cytosol)

8. coproporphyrinogen-III:S-adenosyl-L-methionine oxidoreductase(decarboxylating) (rxn04704_c0), EC 1.3.98.3, 1.3.99.22
   CoproporphyrinogenIII + 2 S-Adenosyl-L-methionine => 2 CO2 + 2 L-Methionine + ProtoporphyrinogenIX + 2 5'-Deoxyadenosine  (cytosol)

9. ATP:cobinamide Cobeta-adenosyltransferase (rxn05029_c0), EC 2.5.1.17
   ATP + H+ + Cobinamide => Triphosphate + Adenosyl cobinamide  (cytosol)

10. Adenosyl cobinamide kinase (rxn03536_c0), EC 2.7.1.156
   Adenosyl cobinamide + ATP => Adenosyl cobinamide phosphate + ADP + H+  (cytosol)

11. Adenosyl cobinamide phosphate guanyltransferase (rxn03537_c0), EC 2.7.7.62
   GTP + Adenosyl cobinamide phosphate => Adenosylcobinamide-GDP + PPi + H+  (cytosol)

12. Adenosylcobalamin 5'-phosphate synthase (rxn03538_c0), EC 2.7.8.26
   alpha-Ribazole + Adenosylcobinamide-GDP => H+ + GMP + Calomide  (cytosol)

13. Nicotinate-nucleotide:dimethylbenzimidazole phospho-D-ribosyltransferase (rxn02897_c0), EC 2.4.2.21
   Nicotinate ribonucleotide + Dimethylbenzimidazole => H+ + Niacin + alpha-Ribazole 5'-phosphate  (cytosol)

14. alpha-ribazole 5-phosphate phosphatase (rxn03150_c0), EC 3.1.3.73
   alpha-Ribazole 5'-phosphate + H2O => alpha-Ribazole + Phosphate  (cytosol)

15. protoheme ferro-lyase (protoporphyrin-forming) (rxn00224_c0), EC 4.99.1.1
   Protoporphyrin + Fe2+ => Heme + 2 H+  (cytosol)